# Terpenoid backbone biosynthesis - Helicobacter pylori Puno135
KEGG pathway heu00900
Organism: Helicobacter pylori Puno135 (Prokaryotes > Bacteria > Campylobacterota > Helicobacter)
The steps and any description are KEGG's general ones. This genome's genes are matched to them by orthology.
Class: Metabolism > Metabolism of terpenoids and polyketides

C5 isoprenoid biosynthesis, non-mevalonate pathway (module M00096, partly present)
(1) D-Glyceraldehyde 3-phosphate + Pyruvate <=> 1-Deoxy-D-xylulose 5-phosphate. Pyruvate + D-Glyceraldehyde 3-phosphate <=> 1-Deoxy-D-xylulose 5-phosphate + CO2 (R05636, EC 2.2.1.7). Catalysed by 1-deoxy-D-xylulose-5-phosphate synthase: HPPN135_01800.
(2) 1-Deoxy-D-xylulose 5-phosphate => 2-C-Methyl-D-erythritol 4-phosphate. 2-C-Methyl-D-erythritol 4-phosphate + NADP+ <=> 1-Deoxy-D-xylulose 5-phosphate + NADPH + H+ (R05688, EC 1.1.1.267). Catalysed by 1-deoxy-D-xylulose-5-phosphate reductoisomerase: HPPN135_01105.
(3) 2-C-Methyl-D-erythritol 4-phosphate => 4-(Cytidine 5'-diphospho)-2-C-methyl-D-erythritol. 2-C-Methyl-D-erythritol 4-phosphate + CTP <=> 4-(Cytidine 5'-diphospho)-2-C-methyl-D-erythritol + Diphosphate (R05633, EC 2.7.7.60). Catalysed by 2-C-methyl-D-erythritol 4-phosphate cytidylyltransferase / 2-C-methyl-D-erythritol 2,4-cyclodiphosphate synthase: ispDF (HPPN135_02190).
(4) 4-(Cytidine 5'-diphospho)-2-C-methyl-D-erythritol => 2-Phospho-4-(cytidine 5'-diphospho)-2-C-methyl-D-erythritol. 4-(Cytidine 5'-diphospho)-2-C-methyl-D-erythritol + ATP <=> 2-Phospho-4-(cytidine 5'-diphospho)-2-C-methyl-D-erythritol + ADP (R05634, EC 2.7.1.148). Catalysed by 4-diphosphocytidyl-2-C-methyl-D-erythritol kinase: HPPN135_07290.
(5) 2-Phospho-4-(cytidine 5'-diphospho)-2-C-methyl-D-erythritol => 2-C-Methyl-D-erythritol 2,4-cyclodiphosphate. 2-Phospho-4-(cytidine 5'-diphospho)-2-C-methyl-D-erythritol <=> 2-C-Methyl-D-erythritol 2,4-cyclodiphosphate + CMP (R05637, EC 4.6.1.12). Catalysed by 2-C-methyl-D-erythritol 4-phosphate cytidylyltransferase / 2-C-methyl-D-erythritol 2,4-cyclodiphosphate synthase: ispDF.
(6) 2-C-Methyl-D-erythritol 2,4-cyclodiphosphate => 1-Hydroxy-2-methyl-2-butenyl 4-diphosphate. 2-C-Methyl-D-erythritol 2,4-cyclodiphosphate + 2 Reduced ferredoxin <=> 1-Hydroxy-2-methyl-2-butenyl 4-diphosphate + H2O + 2 Oxidized ferredoxin (R08689, EC 1.17.7.1). Catalysed by (E)-4-hydroxy-3-methylbut-2-enyl-diphosphate synthase: ispG (HPPN135_03095). Alternatively: 1-Hydroxy-2-methyl-2-butenyl 4-diphosphate + H2O + Oxidized flavodoxin <=> 2-C-Methyl-D-erythritol 2,4-cyclodiphosphate + Reduced flavodoxin (R10859, EC 1.17.7.3). Catalysed by (E)-4-hydroxy-3-methylbut-2-enyl-diphosphate synthase: ispG.
(7) 1-Hydroxy-2-methyl-2-butenyl 4-diphosphate => Isopentenyl diphosphate. 1-Hydroxy-2-methyl-2-butenyl 4-diphosphate + 2 Reduced ferredoxin + 2 H+ <=> Isopentenyl diphosphate + 2 Oxidized ferredoxin + H2O (R05884, EC 1.17.7.4). Catalysed by 4-hydroxy-3-methylbut-2-en-1-yl diphosphate reductase: ispH (HPPN135_05345).
(8) Isopentenyl diphosphate <=> Dimethylallyl diphosphate. Reaction R01123. No gene is listed for this step.

C10-C20 isoprenoid biosynthesis, bacteria (module M00364, partly present)
(1) Dimethylallyl diphosphate + Isopentenyl diphosphate => Geranyl diphosphate. Dimethylallyl diphosphate + Isopentenyl diphosphate <=> Diphosphate + Geranyl diphosphate (R01658, EC 2.5.1.1). Catalysed by farnesyl diphosphate synthase: HPPN135_04590.
(2) Geranyl diphosphate + Isopentenyl diphosphate => trans,trans-Farnesyl diphosphate. Geranyl diphosphate + Isopentenyl diphosphate <=> Diphosphate + trans,trans-Farnesyl diphosphate (R02003, EC 2.5.1.10). Catalysed by farnesyl diphosphate synthase: HPPN135_04590.
(3) trans,trans-Farnesyl diphosphate + Isopentenyl diphosphate => Geranylgeranyl diphosphate. Reaction R02061. No gene is listed for this step.

Further reactions
Acetyl-CoA <=> Acetoacetyl-CoA. 2 Acetyl-CoA <=> CoA + Acetoacetyl-CoA (R00238, EC 2.3.1.9). Catalysed by acetyl-CoA C-acetyltransferase: HPPN135_03400.
trans-Anhydromevalonate 5-phosphate => Isopentenyl phosphate. trans-Anhydromevalonate 5-phosphate <=> Isopentenyl phosphate + CO2 (R12895, EC 4.1.1.126). Catalysed by flavin prenyltransferase: HPPN135_07470.
1-Hydroxy-2-methyl-2-butenyl 4-diphosphate => Dimethylallyl diphosphate. Dimethylallyl diphosphate + 2 Oxidized ferredoxin + H2O <=> 1-Hydroxy-2-methyl-2-butenyl 4-diphosphate + 2 Reduced ferredoxin + 2 H+ (R08210, EC 1.17.7.4). Catalysed by 4-hydroxy-3-methylbut-2-en-1-yl diphosphate reductase: ispH.
trans,trans-Farnesyl diphosphate => di-trans,poly-cis-Undecaprenyl diphosphate. trans,trans-Farnesyl diphosphate + 8 Isopentenyl diphosphate <=> di-trans,poly-cis-Undecaprenyl diphosphate + 8 Diphosphate (R06447, EC 2.5.1.31). Catalysed by undecaprenyl diphosphate synthase: HPPN135_06255.
trans,trans-Farnesyl diphosphate => all-trans-Octaprenyl diphosphate. trans,trans-Farnesyl diphosphate + 5 Isopentenyl diphosphate <=> all-trans-Octaprenyl diphosphate + 5 Diphosphate (R09248, EC 2.5.1.90). Catalysed by octaprenyl-diphosphate synthase: HPPN135_01240.
